Terpenoid backbone biosynthesis in Cutibacterium acnes HL030PA1
Subsystem of AGORA2 Cutibacterium acnes HL030PA1, a genome-scale metabolic model of Cutibacterium acnes HL030PA1, version 2.01. It holds 18 reactions and 16 genes.

reaction | equation | compartment | EC | gene rule | PMID
1-deoxy-D-xylulose 5-phosphate synthase | Glyceraldehyde 3-phosphate + H+ + Pyruvate -> CO2 + 1-deoxy-D-xylulose 5-phosphate | cytosol | 4.1.3.37 | 765103.3.2257.peg | -
1-deoxy-D-xylulose reductoisomerase, reversible | 1-deoxy-D-xylulose 5-phosphate + H+ + NADPH <-> 2-C-methyl-D-erythritol 4-phosphate + NADP+ | cytosol | 1.1.1.267 | HMPREF9601_RS05995 or WP_002518367.1 | -
2-C-methyl-D-erythritol 4-phosphate cytidylyltransferase | 2-C-methyl-D-erythritol 4-phosphate + CTP + H+ -> 4-(cytidine 5-diphospho)-2-C-methyl-D-erythritol + Diphosphate | cytosol | 2.7.7.60 | HMPREF9601_RS04290 or WP_002521161.1 | -
4-(cytidine 5-diphospho)-2-C-methyl-D-erythritol kinase | 4-(cytidine 5-diphospho)-2-C-methyl-D-erythritol + ATP -> 2-phospho-4-(cytidine 5-diphospho)-2-C-methyl-D-erythritol + ADP + H+ | cytosol | 2.7.1.148 | HMPREF9601_RS05145 | -
2-C-methyl-D-erythritol 2,4-cyclodiphosphate synthase | 2-phospho-4-(cytidine 5-diphospho)-2-C-methyl-D-erythritol -> 2-C-methyl-D-erythritol 2,4-cyclodiphosphate + CMP | cytosol | 4.6.1.12 | HMPREF9601_RS04295 or WP_032496488.1 | -
2C-methyl-D-erythritol 2,4 cyclodiphosphate dehydratase | 2-C-methyl-D-erythritol 2,4-cyclodiphosphate + NADH -> 1-hydroxy-2-methyl-2-(E)-butenyl 4-diphosphate + H2O + NAD+ | cytosol | 1.17.7.1 | HMPREF9601_RS05975 | -
1-hydroxy-2-methyl-2-(E)-butenyl 4-diphosphate reductase (dmpp) | 1-hydroxy-2-methyl-2-(E)-butenyl 4-diphosphate + H+ + NADH -> Dimethylallyl diphosphate + H2O + NAD+ | cytosol | 1.17.1.2 | HMPREF9601_RS07940 or WP_002515204.1 | -
4-hydroxy-3-methylbut-2-enyl diphosphate reductase (NADP), reversible | 1-hydroxy-2-methyl-2-(E)-butenyl 4-diphosphate + H+ + NADPH <-> Dimethylallyl diphosphate + H2O + NADP+ | cytosol | 1.17.1.2 | WP_002515204.1 or HMPREF9601_RS07940 | -
dimethylallyl-diphosphate:leachianone-G 2-dimethylallyltransferase | Dimethylallyl diphosphate + Leachianone G <-> Diphosphate + Sophoraflavanone G | cytosol | - | HMPREF9601_RS00750 | -
dimethylallyl-diphosphate:naringenin 8-dimethylallyltransferase | Dimethylallyl diphosphate + Naringenin <-> Flavaprenin + Diphosphate | cytosol | - | HMPREF9601_RS10910 or WP_002523398.1 | -
1-hydroxy-2-methyl-2-(E)-butenyl 4-diphosphate reductase (ipdp) | 1-hydroxy-2-methyl-2-(E)-butenyl 4-diphosphate + H+ + NADH -> H2O + Isopentenyl diphosphate + NAD+ | cytosol | 1.17.1.2 | WP_002515204.1 or HMPREF9601_RS07940 | -
geranylgeranyltranstransferase | 2-trans,6-trans,10-trans-geranylgeranyl diphosphate(3-) + Isopentenyl diphosphate -> all-trans-Pentaprenyl diphosphate + Diphosphate | cytosol | 2.5.1.81 | HMPREF9601_RS11020 | -
trans-pentaprenyltranstransferase | Isopentenyl diphosphate + all-trans-Pentaprenyl diphosphate -> all-trans-Hexaprenyl diphosphate + Diphosphate | cytosol | 2.5.1.90 | HMPREF9601_RS11020 | -
trans-hexaprenyltranstransferase | all-trans-Hexaprenyl diphosphate + Isopentenyl diphosphate -> all-trans-Heptaprenyl diphosphate + Diphosphate | cytosol | 2.5.1.30 | HMPREF9601_RS11020 | -
all-trans-Heptaprenyltransferase | all-trans-Heptaprenyl diphosphate + Isopentenyl diphosphate -> all-trans-Octaprenyl diphosphate + Diphosphate | cytosol | 2.5.1.90 | HMPREF9601_RS11020 | -
All-trans-Octaprenyltransferase | Isopentenyl diphosphate + all-trans-Octaprenyl diphosphate -> all-trans-Nonaprenyl diphosphate; solanesyl diphosphate + Diphosphate | cytosol | - | HMPREF9601_RS11020 | -
isopentenyl-diphosphateNAD(P)+ oxidoreductase | 1-hydroxy-2-methyl-2-(E)-butenyl 4-diphosphate + H+ + NADPH -> H2O + Isopentenyl diphosphate + NADP+ | cytosol | 1.17.1.2 | HMPREF9601_RS07940 or WP_002515204.1 | -
S-prenyl-L-cysteine:oxygen oxidoreductase | H2O + O2 + Prenyl-L-cysteine -> L-cysteine + Hydrogen peroxide + Prenal | cytosol | - | WP_002518120.1 | -